Propanoate metabolism in Gardnerella vaginalis 409-05
Subsystem of 553190.4 (emmamglass/PATHGENN), a genome-scale metabolic model of Gardnerella vaginalis 409-05. It holds 4 reactions and 4 genes.
The model file names no subsystems; reactions are grouped by the subsystem or pathway that their identifiers have in BiGG, VMH, KEGG or MetaCyc, so a group may be only a fragment of its pathway.
The model names genes by KEGG entries, such as gva:HMPREF0424_0623. These are probably homologs, not this organism's own genes.

- Propionate + ATP <=> ADP + Propionyl phosphate in the cytosol. ATP:propanoate phosphotransferase (EC 2.7.2.1, 2.7.2.15), encoded by gva:HMPREF0424_0623.
- Phosphate + Propionyl-CoA <=> Propionyl phosphate + CoA in the cytosol. PTAALT-RXN (EC 2.3.1.-, 2.3.1.222, 2.3.1.8), encoded by gva:HMPREF0424_0624.
- 2-Hydroxybutyrate + NAD <=> NADH + H+ + 2-Oxobutyrate in the cytosol. 2-Hydroxybutyrate:NAD+ oxidoreductase (EC 1.1.1.27), encoded by gva:HMPREF0424_0663.
- 2-Oxobutyrate + CoA <=> Propionyl-CoA + Formate in the cytosol. 2-Oxobutanoate formate lyase (EC 2.3.1.-, 2.3.1.54), encoded by gva:HMPREF0424_0886.

Genes: gva:HMPREF0424_0886, gva:HMPREF0424_0624, gva:HMPREF0424_0623, gva:HMPREF0424_0663